One subsystem of iJO1366 (lgerlin/xfas-metabolic-model), a genome-scale metabolic model of an organism or community that the file does not name: 9 reactions.
The model file names no subsystems; reactions are grouped by the subsystem or pathway that their identifiers have in BiGG, VMH, KEGG or MetaCyc, so a group may be only a fragment of its pathway.

1. Glycolaldehyde dehydrogenase, EC 1.2.1.21
   H2O + NAD+ + Glycolaldehyde → NADH + 2 H+ + Glycolate  (cytoplasm)

2. Glycine Cleavage System, EC 1.4.4.2, 1.8.1.4, 2.1.2.10
   5,6,7,8-Tetrahydrofolate + NAD+ + Glycine → NADH + CO2 + Ammonium + 5,10-Methylenetetrahydrofolate  (cytoplasm)

3. 5,10-methylenetetrahydrofolate reductase (NADH), EC 1.5.1.20
   NADH + 2 H+ + 5,10-Methylenetetrahydrofolate → NAD+ + 5-Methyltetrahydrofolate  (cytoplasm)

4. methylenetetrahydrofolate dehydrogenase (NADP), EC 1.5.1.5
   NADP+ + 5,10-Methylenetetrahydrofolate ⇌ 5,10-Methenyltetrahydrofolate + NADPH  (cytoplasm)

5. Tetrahydrofolate aminomethyltransferase, EC 2.1.2.10
   5,10-Methenyltetrahydrofolate + H2O → 5-Formyltetrahydrofolate + H+  (cytoplasm)

6. Aminomethyltransferase, EC 2.1.2.10
   5-Formyltetrahydrofolate + H+ → 5,10-Methenyltetrahydrofolate + H2O  (cytoplasm)

7. methenyltetrahydrofolate cyclohydrolase, EC 1.5.1.15, 3.5.4.9
   5,10-Methenyltetrahydrofolate + H2O ⇌ 10-Formyltetrahydrofolate + H+  (cytoplasm)

8. formyltetrahydrofolate deformylase, EC 3.5.1.10
   H2O + 10-Formyltetrahydrofolate → H+ + 5,6,7,8-Tetrahydrofolate + Formate  (cytoplasm)

9. formate-tetrahydrofolate ligase, EC 6.3.4.3
   5,6,7,8-Tetrahydrofolate + ATP + Formate → 10-Formyltetrahydrofolate + Phosphate + ADP  (cytoplasm)

Subsystem: Folate Metabolism